resorcinol degradation in an organism or community that the file does not name
Subsystem of output (mishakula-group/BioEMMA_article), a genome-scale metabolic model of an organism or community that the file does not name. It holds 4 reactions and 9 genes.

- H+ + NADH + Maleylacetate => NAD + 3-Oxoadipate in the cytosol. 3-oxoadipate:NAD+ oxidoreductase (EC 1.3.1.32), encoded by BJKHBEAE_00715 or BJKHBEAE_02900 or BJKHBEAE_02964 or BJKHBEAE_03328 or BJKHBEAE_03393 or BJKHBEAE_03969 or BJKHBEAE_04001 or BJKHBEAE_04169.
- H+ + NADPH + Maleylacetate => NADP + 3-Oxoadipate in the cytosol. 3-oxoadipate:NADP+ oxidoreductase (EC 1.3.1.32), encoded by BJKHBEAE_00715 or BJKHBEAE_02900 or BJKHBEAE_02964 or BJKHBEAE_03328 or BJKHBEAE_03393 or BJKHBEAE_03969 or BJKHBEAE_04001 or BJKHBEAE_04169.
- H+ + O2 + NADPH + Resorcin => H2O + NADP + Hydroxyquinol in the cytosol. Resorcinol,NADPH:oxogen oxidoreductase (2-hydroxylating) (EC 1.14.13.219), encoded by BJKHBEAE_03361.
- H+ + NADH + 5-Methylmaleylacetate => NAD + 2-Methyl-3-oxoadipate in the cytosol. maleylacetate reductase (EC 1.3.1.32), encoded by BJKHBEAE_00715 or BJKHBEAE_02900 or BJKHBEAE_02964 or BJKHBEAE_03328 or BJKHBEAE_03393 or BJKHBEAE_03969 or BJKHBEAE_04001 or BJKHBEAE_04169.